Cationic antimicrobial peptide (CAMP) resistance - Rhizobium sp. N731
KEGG pathway rhx01503
Organism: Rhizobium sp. N731 (Prokaryotes > Bacteria > Alphaproteobacteria > Rhizobium)
Genes are placed on KEGG's reference pathway by orthology. The organism may not use every step.
Class: Human Diseases > Drug resistance: antimicrobial

[Interactions and regulation (reference wiring, genes placed by orthology)]
AMK02_CH00768 [prtC] inhibits LL-37.
mdtE group (mdtE, AMK02_CH02908 [acrA], AMK02_CH03380 [acrA], AMK02_PB00071 [acrA]) binds AMK02_CH02907 [acrB] group (AMK02_CH02907 [acrB], AMK02_CH03381 [acrB], AMK02_CH03514 [acrB], AMK02_PB00070 [acrB]).
lpxA activates KDO2-lipid A.

[Genes]
AMK02_CH00768: serralysin-like metalloprotease domain-containing protein [K01406; EC 3.4.24.40]
AMK02_CH01685: N-acetylmuramoyl-l-alanine amidase protein [K01448; EC 3.5.1.28]
AMK02_CH00054: L,D-transpeptidase domain-containing protein [K19236]
AMK02_CH00852: L,D-transpeptidase domain-containing protein [K19236]
AMK02_CH00853: L,D-transpeptidase domain-containing protein [K19236]
AMK02_CH01210: L,D-transpeptidase domain-containing protein [K19236]
AMK02_CH01211: L,D-transpeptidase domain-containing protein [K19236]
AMK02_CH01352: L,D-transpeptidase domain-containing protein [K19236]
degP-1 (AMK02_CH01159): serine protease Do 1 [K04771; EC 3.4.21.107]
degP-2 (AMK02_CH01335): serine protease Do 2 [K04771; EC 3.4.21.107]
degP-4 (AMK02_CH02889): serine protease Do 4 [K04771; EC 3.4.21.107]
AMK02_CH02908: RND family efflux transporter protein [K03585]
AMK02_CH03380: RND family efflux transporter protein [K03585]
mdtE (AMK02_CH03513): multidrug resistance protein MdtE [K03585]
AMK02_PB00071: RND family efflux transporter protein [K03585]
AMK02_CH02907: acriflavin resistance protein [K18138]
AMK02_CH03381: acriflavin resistance protein [K18138]
AMK02_CH03514: acriflavine resistance protein [K18138]
AMK02_PB00070: acriflavin resistance protein [K18138]
lpxA (AMK02_CH01993): acyl-(acyl-carrier-protein)--UDP-N-acetylglucosamine O-acyltransferase [K00677; EC 2.3.1.129]
AMK02_CH03593: lysylphosphatidylglycerol synthetase domain-containing protein [K14205; EC 2.3.2.3]
